Amino sugar and nucleotide sugar metabolism in Lactiplantibacillus plantarum
Subsystem of Lactobacillus plantarum strain FlyG9.1.4 (Tjmoutinho/Lactobacillus), a genome-scale metabolic model of Lactiplantibacillus plantarum. It holds 15 reactions and 18 genes.
The model file names no subsystems; reactions are grouped by the subsystem or pathway that their identifiers have in BiGG, VMH, KEGG or MetaCyc, so a group may be only a fragment of its pathway.

- ATP + L-Arabinose ⇌ ADP + H+ + beta-L-Arabinose 1-phosphate in the cytosol. ATP:L-arabinose 1-phosphotransferase (EC 2.7.1.46), encoded by 1590_._606_._peg_._2980.
- CDPparatose ⇌ CDPtyvelose in the cytosol. CDP-3,6-dideoxy-D-glucose 2-epimerase (EC 5.1.3.10), encoded by 1590_._606_._peg_._2021.
- H2O + N-Acetyl-D-glucosamine 6-phosphate ⇌ Acetate + D-Glucosamine phosphate in the cytosol. N-Acetyl-D-glucosamine-6-phosphate amidohydrolase (EC 3.5.1.25), encoded by 1590_._606_._peg_._768.
- H2O + D-Glucosamine phosphate → NH3 + D-fructose-6-phosphate in the cytosol. D-glucosamine-6-phosphate aminohydrolase (ketol isomerizing) (EC 3.5.99.6), encoded by 1590_._606_._peg_._2292.
- D-Glucosamine1-phosphate ⇌ D-Glucosamine phosphate in the cytosol. D-Glucosamine 1-phosphate 1,6-phosphomutase (EC 5.4.2.10), encoded by 1590_._606_._peg_._1492.
- N-Acetyl-D-glucosamine 6-phosphate ⇌ N-Acetylmannosamine 6-phosphate in the cytosol. N-Acetyl-D-glucosamine 6-phosphate 2-epimerase (EC 5.1.3.9), encoded by 1590_._606_._peg_._2957.
- ATP + N-Acetyl-D-mannosamine ⇌ ADP + H+ + N-Acetylmannosamine 6-phosphate in the cytosol. ATP:N-acyl-D-mannosamine 6-phosphotransferase (EC 2.7.1.60), encoded by 1590_._606_._peg_._1055 or 1590_._606_._peg_._2551.
- NADP + UDP-MurNAc ⇌ NADPH + H+ + UDP-N-acetylglucosamine enolpyruvate in the cytosol. UDP-N-acetylmuramate:NADP+ oxidoreductase (EC 1.1.1.158, 1.3.1.98), encoded by 1590_._606_._peg_._1486.
- UDP-N-acetylglucosamine + Phosphoenolpyruvate ⇌ Phosphate + UDP-N-acetylglucosamine enolpyruvate in the cytosol. Phosphoenolpyruvate:UDP-N-acetyl-D-glucosamine 1-carboxyvinyl-transferase (EC 2.5.1.7), encoded by 1590_._606_._peg_._1691 or 1590_._606_._peg_._1692 or 1590_._606_._peg_._637.
- Acetyl-CoA + D-Glucosamine1-phosphate → CoA + H+ + N-Acetyl-D-glucosamine1-phosphate in the cytosol. Acetyl-CoA:D-glucosamine-1-phosphate N-acetyltransferase (EC 2.3.1.157), encoded by 1590_._606_._peg_._1711 and 1590_._606_._peg_._1711.
- UTP + N-Acetyl-D-glucosamine1-phosphate ⇌ PPi + UDP-N-acetylglucosamine in the cytosol. UTP:N-acetyl-alpha-D-glucosamine-1-phosphate uridylyltransferase (EC 2.7.7.23), encoded by (1590_._606_._peg_._1711 and 1590_._606_._peg_._1711) or 1590_._606_._peg_._2623.
- H2O + UDP-N-acetylglucosamine → UDP + N-Acetyl-D-mannosamine in the cytosol. UDP-N-acetyl-D-glucosamine 2-epimerase (EC 3.2.1.183, 5.1.3.14), encoded by 1590_._606_._peg_._2021.
- UDP-N-acetylglucosamine ⇌ UDP-N-acetyl-D-galactosamine in the cytosol. UDP-N-acetyl-D-glucosamine 4-epimerase (EC 5.1.3.2, 5.1.3.7), encoded by 1590_._606_._peg_._1126 or 1590_._606_._peg_._2882 or 1590_._606_._peg_._685.
- UDP-N-acetylglucosamine ⇌ UDP-N-acetyl-D-mannosamine in the cytosol. UDP-N-acetyl-D-glucosamine 2-epimerase (EC 5.1.3.14), encoded by 1590_._606_._peg_._2021.
- ATP + D-Galacturonate ⇌ ADP + H+ + D-Galacturonate 1-phosphate in the cytosol. ATP:D-galacturonate 1-phosphotransferase (EC 2.7.1.44), encoded by 1590_._606_._peg_._3323.

Genes: 1590_._606_._peg_._2980, 1590_._606_._peg_._2021, 1590_._606_._peg_._1126, 1590_._606_._peg_._2882, 1590_._606_._peg_._685, 1590_._606_._peg_._768, 1590_._606_._peg_._1055, 1590_._606_._peg_._2551, 1590_._606_._peg_._2292, 1590_._606_._peg_._2957, 1590_._606_._peg_._1486, 1590_._606_._peg_._1691, 1590_._606_._peg_._1692, 1590_._606_._peg_._637, 1590_._606_._peg_._1711, 1590_._606_._peg_._3323, 1590_._606_._peg_._1492, 1590_._606_._peg_._2623